657317.3 (emmamglass/PATHGENN): Glucosinolate biosynthesis
Organism: Agathobacter rectalis M104/1
6 reactions and 1 gene.
The model file names no subsystems; reactions are grouped by the subsystem or pathway that their identifiers have in BiGG, VMH, KEGG or MetaCyc, so a group may be only a fragment of its pathway.
The model names genes by KEGG entries, such as era:ERE_32050. These are probably homologs, not this organism's own genes.

- 2-(2'-Methylthio)ethylmalate <=> 3-(2'-Methylthio)ethylmalate in the cytosol. 2-(2'-methylthio)ethylmalate hydroxymutase (EC 5.4.4.-), encoded by era:ERE_32050.
- 2-(7'-Methylthio)heptylmalate <=> 3-(7'-Methylthio)heptylmalate in the cytosol. 2-(3'-methylthio)heptylmalate hydroxymutase (EC 5.4.4.-), encoded by era:ERE_32050.
- 2-(4'-Methylthio)butylmalate <=> 3-(4'-Methylthio)butylmalate in the cytosol. 2-(3'-methylthio)butylmalate hydroxymutase (EC 5.4.4.-), encoded by era:ERE_32050.
- 2-(5'-Methylthio)pentylmalate <=> 3-(5'-Methylthio)pentylmalate in the cytosol. 2-(3'-methylthio)pentylmalate hydroxymutase (EC 5.4.4.-), encoded by era:ERE_32050.
- 2-(6'-Methylthio)hexylmalate <=> 3-(6'-Methylthio)hexylmalate in the cytosol. 2-(3'-methylthio)hexylmalate hydroxymutase (EC 5.4.4.-), encoded by era:ERE_32050.
- 2-(3'-Methylthio)propylmalate <=> 3-(3'-Methylthio)propylmalate in the cytosol. 2-(3'-methylthio)propylmalate hydroxymutase (EC 5.4.4.-), encoded by era:ERE_32050.